Streptomycin biosynthesis in Erythrobacter litoralis
Subsystem of KBase model GCF_001719165.1, a genome-scale metabolic model of Erythrobacter litoralis. It holds 6 reactions and 8 genes.
The model file names no subsystems; reactions are grouped by the subsystem or pathway that their identifiers have in BiGG, VMH, KEGG or MetaCyc, so a group may be only a fragment of its pathway.

1. dTTP:alpha-D-glucose-1-phosphate thymidylyltransferase (rxn01675_c0), EC 2.7.7.24
   Glucose-1-phosphate + TTP <=> PPi + dTDPglucose  (cytosol)
   Genes: Ga0102493_RS02090 and Ga0102493_RS02265

2. dTDPglucose 4,6-hydro-lyase (rxn01997_c0), EC 4.2.1.46
   dTDPglucose => H2O + dTDP-4-oxo-6-deoxy-D-glucose  (cytosol)
   Genes: Ga0102493_RS02280

3. dTDP-4-dehydro-6-deoxy-D-glucose 3,5-epimerase (rxn02000_c0), EC 5.1.3.13
   dTDP-4-oxo-6-deoxy-D-glucose <=> dTDP-4-oxo-L-rhamnose  (cytosol)
   Genes: Ga0102493_RS02270

4. dTDP-6-deoxy-L-mannose:NADP+ 4-oxidoreductase (rxn02003_c0), EC 1.1.1.133
   NADP + dTDP-rhamnose <=> NADPH + H+ + dTDP-4-oxo-L-rhamnose  (cytosol)
   Genes: Ga0102493_RS02275

5. 1D-myo-Inositol 3-phosphate phosphohydrolase (rxn00883_c0), EC 3.1.3.25
   H2O + Inositol 3-phosphate => Phosphate + L-Inositol  (cytosol)
   Genes: Ga0102493_RS08810 and Ga0102493_RS08660

6. ATP:D-glucose 6-phosphotransferase (rxn00216_c0), EC 2.7.1.1, 2.7.1.2
   ATP + D-Glucose <=> ADP + H+ + D-glucose-6-phosphate  (cytosol)
   Genes: Ga0102493_RS12780